EMBL GEMs Butyricicoccus pullicaecorum 1 2: Energy Metabolism
Organism: Butyricicoccus pullicaecorum 1 2
3 reactions and 4 genes.
The model file names no subsystems; reactions are grouped by the subsystem or pathway that their identifiers have in BiGG, VMH, KEGG or MetaCyc, so a group may be only a fragment of its pathway.

1. Quinon:iron(III) oxidoreductase
   2 Fe3+ [extracellular space] + Ubiquinol [cytosol] → 2 Fe2+ [extracellular space] + 2 H+ [extracellular space] + Ubiquinone [cytosol]

2. NADH dehydrogenase
   3 H+ [cytosol] + Nicotinamide adenine dinucleotide - reduced [cytosol] + Ubiquinone [cytosol] → Nicotinamide adenine dinucleotide [cytosol] + 2 H+ [extracellular space] + Ubiquinol [cytosol]
   Genes: WP_016146994.1 or WP_016147589.1

3. Succinate dehydrogenase cytochrome b
   Flavin adenine dinucleotide reduced + Ubiquinone → Flavin adenine dinucleotide oxidized + Ubiquinol  (cytosol)
   Genes: WP_016149076.1 or WP_016149078.1